Glycolysis/gluconeogenesis in Escherichia coli KTE47
Subsystem of AGORA2 Escherichia coli KTE47, a genome-scale metabolic model of Escherichia coli KTE47, version 2.01. It holds 36 reactions and 65 genes.

reaction | equation | compartment | EC | gene rule | PMID
6PHBG: 6-phospho-beta-glucosidase | Water + Salicin 6-phosphate => 2-(Hydroxymethyl)phenol + D-Glucose 6-phosphate | cytosol | 3.2.1.86 | A1S3_RS02135 or A1S3_RS13340 or WP_000012597.1 or WP_001552947.1 or A1S3_RS06435 or WP_001553397.1 | -
G6PI: alpha-D-Glucose 6-phosphate ketol-isomerase | D-Glucose 6-phosphate <=> beta-D-glucose 6-phosphate | cytosol | 5.3.1.9 | A1S3_RS19940 or WP_000789986.1 | -
G6PI3: beta-D-Glucose 6-phosphate ketol-isomerase | beta-D-glucose 6-phosphate <=> D-Fructose 6-phosphate | cytosol | 5.3.1.9 | WP_000789986.1 or A1S3_RS19940 | -
PFK: Phosphofructokinase | ATP + D-Fructose 6-phosphate => ADP + D-Fructose 1,6-bisphosphate + proton | cytosol | 2.7.1.11 | 1182654.3.2140_23.peg or 1182654.3.4699_22.peg | -
FBA: Fructose-Bisphosphate Aldolase | D-Fructose 1,6-bisphosphate <=> Dihydroxyacetone phosphate + Glyceraldehyde 3-phosphate | cytosol | 4.1.2.13 | 1182654.3.2649_4.peg or 1182654.3.3463_5.peg | -
TPI: Triose-Phosphate Isomerase | Dihydroxyacetone phosphate <=> Glyceraldehyde 3-phosphate | cytosol | 5.3.1.1 | 1182654.3.4702_45.peg | -
GAPD: Glyceraldehyde-3-Phosphate Dehydrogenase | Glyceraldehyde 3-phosphate + Nicotinamide adenine dinucleotide + hydrogenphosphate <=> 3-Phospho-D-glyceroyl phosphate + proton + Nicotinamide adenine dinucleotide - reduced | cytosol | 1.2.1.12, 1.2.1.59 | - | -
ACYP: Acylphosphatase | 3-Phospho-D-glyceroyl phosphate + Water => 3-Phospho-D-glycerate + proton + hydrogenphosphate | cytosol | 3.6.1.7 | A1S3_RS16070 | -
PGK: Phosphoglycerate Kinase | 3-Phospho-D-glycerate + ATP <=> 3-Phospho-D-glyceroyl phosphate + ADP | cytosol | 2.7.2.3 | 1182654.3.3464_30.peg | -
DPGM: Diphosphoglyceromutase | 3-Phospho-D-glyceroyl phosphate <=> 2,3-bisphosphonato-D-glycerate(5-) + proton | cytosol | 5.4.2.4 | A1S3_RS10425 | -
PGM: Phosphoglycerate Mutase | D-Glycerate 2-phosphate <=> 3-Phospho-D-glycerate | cytosol | 5.4.2.1, 5.4.2.11, 5.4.2.12 | 1182654.3.1120_33.peg or 1182654.3.419_33.peg | -
FBP: Fructose-Bisphosphatase | D-Fructose 1,6-bisphosphate + Water => D-Fructose 6-phosphate + hydrogenphosphate | cytosol | 3.1.3.11 | 1182654.3.235_8.peg or 1182654.3.3473_10.peg or 1182654.3.4708_10.peg | -
PGI: Glucose-6-Phosphate Isomerase | D-Glucose 6-phosphate <=> D-Fructose 6-phosphate | cytosol | 5.3.1.9 | 1182654.3.4820_27.peg | -
PGMT: Phosphoglucomutase | D-Glucose 1-phosphate <=> D-Glucose 6-phosphate | cytosol | 5.4.2.2, 5.4.2.5, 5.4.2.8 | A1S3_RS17550 or WP_001295873.1 | -
6PHBG2: Salicin 6 phosphate glucohydrolase | Water + Salicin 6-phosphate => 2-(Hydroxymethyl)phenol + beta-D-glucose 6-phosphate | cytosol | 3.2.1.86 | (A1S3_RS02135 or A1S3_RS13340 or WP_001552947.1 or WP_000012597.1 or A1S3_RS06435 or WP_001553397.1) or (A1S3_RS13340 or A1S3_RS02135 or WP_001553397.1 or A1S3_RS06435 or WP_000012597.1 or WP_001552947.1) | -
AB6PGH: Arbutin 6-phosphate glucohydrolase | Arbutin 6-phosphate + Water => D-Glucose 6-phosphate + Hydroquinone | cytosol | 3.2.1.86 | WP_000012597.1 or WP_001552947.1 or A1S3_RS06435 or WP_001553397.1 or A1S3_RS02135 or A1S3_RS13340 | -
AB6PGH2: Arbutin 6-phosphate glucohydrolase | Arbutin 6-phosphate + Water => beta-D-glucose 6-phosphate + Hydroquinone | cytosol | 3.2.1.86 | (A1S3_RS13340 or A1S3_RS02135 or WP_001553397.1 or A1S3_RS06435 or WP_001552947.1 or WP_000012597.1) or (WP_001553397.1 or WP_000012597.1 or WP_001552947.1 or A1S3_RS06435 or A1S3_RS13340 or A1S3_RS02135) | -
ALCD2x: alcohol dehydrogenase (ethanol) | Ethanol + Nicotinamide adenine dinucleotide <=> Acetaldehyde + proton + Nicotinamide adenine dinucleotide - reduced | cytosol | 1.1.1.1, 1.1.1.71 | (A1S3_RS13455 or WP_001552574.1 or A1S3_RS17610 or WP_001058802.1 or WP_001519241.1 or A1S3_RS14325 or A1S3_RS19025 or A1S3_RS02790 or A1S3_RS21760) or (WP_001519241.1 or A1S3_RS14325 or A1S3_RS21760 or A1S3_RS02790 or A1S3_RS19025 or A1S3_RS13455 or WP_001058802.1 or A1S3_RS17610 or WP_001552574.1) | -
ALDD2x: Aldehyde Dehydrogenase (Acetaldehyde, NAD) | Acetaldehyde + Water + Nicotinamide adenine dinucleotide => Acetate + 2 proton + Nicotinamide adenine dinucleotide - reduced | cytosol | 1.2.1.3, 1.2.1.5 | WP_001075696.1 or WP_001065567.1 or WP_000153502.1 or WP_001553600.1 | -
ACS: Acetyl Coenzyme A Synthetase | Acetate + ATP + Coenzyme A => Acetyl-CoA + AMP + Diphosphate | cytosol | 6.2.1.1 | A1S3_RS22785 or WP_001552212.1 | -
PDHbr: pyruvate dehydrogenase (dihydrolipoamide) reversible | S-Acetyldihydrolipoamide + Coenzyme A <=> Acetyl-CoA + dihydrolipoamide | cytosol | 2.3.1.12 | A1S3_RS20505 | -
PDHc: pyruvate dehydrogenase (dihydrolipoamide dehydrogenase) | dihydrolipoamide + Nicotinamide adenine dinucleotide => proton + lipoamide + Nicotinamide adenine dinucleotide - reduced | cytosol | 1.8.1.4 | A1S3_RS20500 or A1S3_RS22955 or A1S3_RS20500 or A1S3_RS19160 | -
ALDD8x: aldehyde dehydrogenase D glyceraldehyde NAD | D-Glyceraldehyde + Water + Nicotinamide adenine dinucleotide => D-glycerate + 2 proton + Nicotinamide adenine dinucleotide - reduced | cytosol | - | WP_001553600.1 or WP_000153502.1 or WP_001065567.1 or WP_001075696.1 | -
BGLA1: 6-phospho-beta-glucosidase | 6-Phospho-beta-D-glucosyl-(1,4)-D-glucose + Water => D-Glucose 6-phosphate + D-glucose | cytosol | 3.2.1.86 | (A1S3_RS02135 or A1S3_RS13340 or A1S3_RS06435 or WP_001552947.1 or WP_000012597.1 or WP_001553397.1) or (WP_000012597.1 or WP_001552947.1 or A1S3_RS06435 or WP_001553397.1 or A1S3_RS02135 or A1S3_RS13340) | -
GALM1r: aldose 1-epimerase (glucose), reversible | beta D-glucose <=> D-glucose | cytosol | 5.1.3.3 | (A1S3_RS17305 or WP_001167545.1) or A1S3_RS17290 | -
HEX1: Hexokinase (D-Glucose:ATP) | ATP + D-glucose => ADP + D-Glucose 6-phosphate + proton | cytosol | 2.7.1.1, 2.7.1.2 | A1S3_RS08880 or WP_000170355.1 | -
ENO: Enolase | D-Glycerate 2-phosphate <=> Water + Phosphoenolpyruvate | cytosol | 4.2.1.11 | 1182654.3.3309_3.peg or 1182654.3.4523_3.peg | -
PYK: Pyruvate Kinase | ADP + proton + Phosphoenolpyruvate => ATP + Pyruvate | cytosol | 2.7.1.40 | 1182654.3.2093_36.peg or 1182654.3.2271_36.peg | -
LDH_L: L-Lactate Dehydrogenase | L-lactate + Nicotinamide adenine dinucleotide <=> proton + Nicotinamide adenine dinucleotide - reduced + Pyruvate | cytosol | 1.1.1.27 | A1S3_RS02710 or A1S3_RS02710 | -
PPS: phosphoenolpyruvate synthase | ATP + Water + Pyruvate => AMP + 2 proton + Phosphoenolpyruvate + hydrogenphosphate | cytosol | 2.7.9.2 | A1S3_RS12690 or WP_000069380.1 | -
FRUK: fructose-1-phosphate kinase | ATP + D-Fructose 1-phosphate => ADP + D-Fructose 1,6-bisphosphate + proton | cytosol | 2.7.1.56 | (unknown gene and (WP_000091263.1 or A1S3_RS09860)) or (WP_000053415.1 or A1S3_RS17300) | -
G1PPi: Glucose-1-phosphatase, irreversible | D-Glucose 1-phosphate + Water => D-glucose + hydrogenphosphate | cytosol | - | A1S3_RS15935 | -
GLGC: glucose-1-phosphate adenylyltransferase | ATP + D-Glucose 1-phosphate + proton => ADP alpha-D-glucoside(2-) + Diphosphate | cytosol | 2.7.7.27 | unknown gene and (WP_000253971.1 or A1S3_RS03570) | -
HEXb: ATPD-glucose 6-phosphotransferase | ATP + beta D-glucose => ADP + beta-D-glucose 6-phosphate + proton | cytosol | 2.7.1.1 | A1S3_RS08880 or WP_000170355.1 | -
PEHL: 3-Phospho-D-erythronate hydro-lyase | 3-Phospho-D-erythronate <=> Water + Phosphoenol-4-deoxy-3-tetrulosonate | cytosol | - | WP_001553224.1 or A1S3_RS09405 | -
PFK_2: Phosphofructokinase | ATP + D-Tagatose 6-phosphate => ADP + proton + D-Tagatose 1,6-biphosphate | cytosol | 2.7.1.11 | (unknown gene and (WP_000091263.1 or A1S3_RS09860)) or A1S3_RS00500 or (A1S3_RS17300 or WP_000053415.1) | -